EMBL GEMs Eggerthia catenaformis OT 569 DSM 20559: Alanine and Aspartate Metabolism
Organism: Eggerthia catenaformis OT 569 DSM 20559
6 reactions and 6 genes.
The model file names no subsystems; reactions are grouped by the subsystem or pathway that their identifiers have in BiGG, VMH, KEGG or MetaCyc, so a group may be only a fragment of its pathway.

- L-Alanine ⇌ D-Alanine in the cytosol. Alanine racemase (EC 5.1.1.1), encoded by alr [WP_004804083_1].
- 2-Oxoglutarate + L-Alanine ⇌ L-Glutamate + Pyruvate in the cytosol. L-alanine transaminase (EC 2.6.1.2), encoded by HMPREF9943_RS00945 [WP_004801198_1].
- 2-Oxoglutarate + L-Aspartate ⇌ L-Glutamate + Oxaloacetate in the cytosol. Aspartate transaminase (EC 2.6.1.1), encoded by HMPREF9943_RS04575 [WP_004802475_1].
- 4-Phospho-L-aspartate + H+ + NADPH → L-Aspartate 4-semialdehyde + NADP+ + Phosphate in the cytosol. Aspartate semialdehyde dehydrogenase  irreversible (EC 1.2.1.11), encoded by asd [WP_004803208_1].
- L-Asparagine + H2O → L-Aspartate + Ammonium in the cytosol. L-asparaginase (EC 3.5.1.38), encoded by HMPREF9943_RS02950 [WP_004801856_1].
- L-Aspartate + ATP + Ammonium → AMP + L-Asparagine + H+ + Diphosphate in the cytosol. Asparagine synthetase (EC 6.3.1.1), encoded by asnA [WP_004801337_1].

Genes: alr, HMPREF9943_RS00945, asd, HMPREF9943_RS02950, asnA, HMPREF9943_RS04575